Purine metabolism - Burkholderia cepacia ATCC 25416
KEGG pathway bcep00230
Organism: Burkholderia cepacia ATCC 25416 (Prokaryotes > Bacteria > Betaproteobacteria > Burkholderia)
Derived from the reference map by orthology, which does not show that the pathway is active here.
Class: Metabolism > Nucleotide metabolism

De novo purine biosynthesis, PRPP + glutamine => IMP (module M00048, complete in this genome)
Step 1: 5-Phospho-alpha-D-ribose 1-diphosphate + L-Glutamine => 5-Phosphoribosylamine. 5-Phosphoribosylamine + Diphosphate + L-Glutamate <=> L-Glutamine + 5-Phospho-alpha-D-ribose 1-diphosphate + H2O (R01072, EC 2.4.2.14). Catalysed by amidophosphoribosyltransferase: APZ15_19430.
Step 2: 5-Phosphoribosylamine => 5'-Phosphoribosylglycinamide. ATP + 5-Phosphoribosylamine + Glycine <=> ADP + Orthophosphate + 5'-Phosphoribosylglycinamide (R04144, EC 6.3.4.13). Catalysed by phosphoribosylamine---glycine ligase: APZ15_16820.
Step 3: 5'-Phosphoribosylglycinamide => 5'-Phosphoribosyl-N-formylglycinamide. 10-Formyltetrahydrofolate + 5'-Phosphoribosylglycinamide <=> Tetrahydrofolate + 5'-Phosphoribosyl-N-formylglycinamide (R04325, EC 2.1.2.2). Catalysed by phosphoribosylglycinamide formyltransferase 1: APZ15_00465. Alternatively: Formate + ATP + 5'-Phosphoribosylglycinamide <=> ADP + Orthophosphate + 5'-Phosphoribosyl-N-formylglycinamide (R06974, EC 6.3.1.21). Catalysed by phosphoribosylglycinamide formyltransferase 2: APZ15_16950.
Step 4: 5'-Phosphoribosyl-N-formylglycinamide => 2-(Formamido)-N1-(5'-phosphoribosyl)acetamidine. ATP + 5'-Phosphoribosyl-N-formylglycinamide + L-Glutamine + H2O <=> ADP + Orthophosphate + 2-(Formamido)-N1-(5'-phosphoribosyl)acetamidine + L-Glutamate (R04463, EC 6.3.5.3). Catalysed by phosphoribosylformylglycinamidine synthase: APZ15_14515.
Step 5: 2-(Formamido)-N1-(5'-phosphoribosyl)acetamidine => Aminoimidazole ribotide. ATP + 2-(Formamido)-N1-(5'-phosphoribosyl)acetamidine <=> ADP + Orthophosphate + Aminoimidazole ribotide (R04208, EC 6.3.3.1). Catalysed by phosphoribosylformylglycinamidine cyclo-ligase: APZ15_07390.
Step 6: Aminoimidazole ribotide => 5-Carboxyamino-1-(5-phospho-D-ribosyl)imidazole. ATP + Aminoimidazole ribotide + HCO3- <=> ADP + Orthophosphate + 5-Carboxyamino-1-(5-phospho-D-ribosyl)imidazole (R07404, EC 6.3.4.18). Catalysed by 5-(carboxyamino)imidazole ribonucleotide synthase: APZ15_01015.
Step 7: 5-Carboxyamino-1-(5-phospho-D-ribosyl)imidazole <=> 1-(5-Phospho-D-ribosyl)-5-amino-4-imidazolecarboxylate (R07405, EC 5.4.99.18). Catalysed by 5-(carboxyamino)imidazole ribonucleotide mutase: APZ15_01020.
Step 8: 1-(5-Phospho-D-ribosyl)-5-amino-4-imidazolecarboxylate <=> 1-(5'-Phosphoribosyl)-5-amino-4-(N-succinocarboxamide)-imidazole. ATP + 1-(5-Phospho-D-ribosyl)-5-amino-4-imidazolecarboxylate + L-Aspartate <=> ADP + Orthophosphate + 1-(5'-Phosphoribosyl)-5-amino-4-(N-succinocarboxamide)-imidazole (R04591, EC 6.3.2.6). Catalysed by phosphoribosylaminoimidazole-succinocarboxamide synthase: APZ15_01025.
Step 9: 1-(5'-Phosphoribosyl)-5-amino-4-(N-succinocarboxamide)-imidazole <=> 1-(5'-Phosphoribosyl)-5-amino-4-imidazolecarboxamide. 1-(5'-Phosphoribosyl)-5-amino-4-(N-succinocarboxamide)-imidazole <=> Fumarate + 1-(5'-Phosphoribosyl)-5-amino-4-imidazolecarboxamide (R04559, EC 4.3.2.2). Catalysed by adenylosuccinate lyase: APZ15_06905.
Step 10: 1-(5'-Phosphoribosyl)-5-amino-4-imidazolecarboxamide => 1-(5'-Phosphoribosyl)-5-formamido-4-imidazolecarboxamide. 10-Formyltetrahydrofolate + 1-(5'-Phosphoribosyl)-5-amino-4-imidazolecarboxamide <=> Tetrahydrofolate + 1-(5'-Phosphoribosyl)-5-formamido-4-imidazolecarboxamide (R04560, EC 2.1.2.3). Catalysed by phosphoribosylaminoimidazolecarboxamide formyltransferase / IMP cyclohydrolase: purH (APZ15_07030).
Step 11: 1-(5'-Phosphoribosyl)-5-formamido-4-imidazolecarboxamide <=> IMP. IMP + H2O <=> 1-(5'-Phosphoribosyl)-5-formamido-4-imidazolecarboxamide (R01127, EC 3.5.4.10). Catalysed by phosphoribosylaminoimidazolecarboxamide formyltransferase / IMP cyclohydrolase: purH.

Purine degradation, xanthine => urea (module M00546, complete in this genome)
Step 1: Xanthine => Urate. Xanthine + NAD+ + H2O <=> Urate + NADH + H+ (R02103, EC 1.17.1.4). Catalysed by xanthine dehydrogenase small subunit: APZ15_07805; xanthine dehydrogenase large subunit: APZ15_07810.
Step 2: Urate => 5-Hydroxyisourate. Urate + NADH + H+ + Oxygen <=> 5-Hydroxyisourate + NAD+ + H2O (R09514, EC 1.14.13.113). Catalysed by FAD-dependent urate hydroxylase: APZ15_21410.
Step 3: 5-Hydroxyisourate => 5-Hydroxy-2-oxo-4-ureido-2,5-dihydro-1H-imidazole-5-carboxylate. 5-Hydroxyisourate + H2O <=> 5-Hydroxy-2-oxo-4-ureido-2,5-dihydro-1H-imidazole-5-carboxylate (R06601, EC 3.5.2.17). Catalysed by 5-hydroxyisourate hydrolase: APZ15_14750.
Step 4: 5-Hydroxy-2-oxo-4-ureido-2,5-dihydro-1H-imidazole-5-carboxylate => (S)-Allantoin. 5-Hydroxy-2-oxo-4-ureido-2,5-dihydro-1H-imidazole-5-carboxylate <=> (S)-Allantoin + CO2 (R06604, EC 4.1.1.97). Catalysed by 2-oxo-4-hydroxy-4-carboxy-5-ureidoimidazoline decarboxylase: APZ15_14795.
Step 5: (S)-Allantoin <=> Allantoate. (S)-Allantoin + H2O <=> Allantoate (R02425, EC 3.5.2.5). Catalysed by allantoinase: APZ15_14800.
Step 6: Allantoate <=> Urea. Allantoate + H2O <=> (S)-Ureidoglycolate + Urea (R02422, EC 3.5.3.4). Catalysed by allantoicase: APZ15_06810, APZ15_14790.

Adenine ribonucleotide degradation, AMP => Urate (module M00958, complete in this genome)
Step 1: AMP => IMP. Reaction R00181. No gene is listed for this step.
Step 2: IMP => Inosine. IMP + H2O <=> Inosine + Orthophosphate (R01126, EC 3.1.3.5). Catalysed by 5'-nucleotidase: APZ15_27100; 5'/3'-nucleotidase: APZ15_14070, APZ15_26100.
Step 3: From the substrate of step 1: AMP => Adenosine. AMP + H2O <=> Adenosine + Orthophosphate (R00183, EC 3.1.3.5). Catalysed by 5'-nucleotidase: APZ15_27100; 5'/3'-nucleotidase: APZ15_14070, APZ15_26100.
Step 4: Adenosine => Inosine. Adenosine + H2O <=> Inosine + Ammonia (R01560, EC 3.5.4.4). Catalysed by purine-nucleoside/S-methyl-5'-thioadenosine phosphorylase / adenosine deaminase: APZ15_13910.
Step 5: Inosine <=> Hypoxanthine. Inosine + Orthophosphate <=> Hypoxanthine + alpha-D-Ribose 1-phosphate (R01863, EC 2.4.2.1). Catalysed by purine-nucleoside/S-methyl-5'-thioadenosine phosphorylase / adenosine deaminase: APZ15_13910; purine/pyrimidine-nucleoside phosphorylase: APZ15_30395.
Step 6: Hypoxanthine => Xanthine. Hypoxanthine + NAD+ + H2O <=> Xanthine + NADH + H+ (R01768, EC 1.17.1.4). Catalysed by xanthine dehydrogenase small subunit: APZ15_07805; xanthine dehydrogenase large subunit: APZ15_07810.
Step 7: Xanthine => Urate. Reaction R02103 (APZ15_07805, APZ15_07810), as in step 1 of module M00546.

Guanine ribonucleotide biosynthesis, IMP => GDP,GTP (module M00050, complete in this genome)
Step 1: IMP => Xanthosine 5'-phosphate. IMP + NAD+ + H2O <=> Xanthosine 5'-phosphate + NADH + H+ (R01130, EC 1.1.1.205). Catalysed by IMP dehydrogenase: APZ15_14925.
Step 2: Xanthosine 5'-phosphate => GMP. ATP + Xanthosine 5'-phosphate + Ammonia <=> AMP + Diphosphate + GMP (R01230, EC 6.3.5.2). Catalysed by GMP synthase (glutamine-hydrolysing): APZ15_04295, guaA (APZ15_14915). Alternatively: ATP + Xanthosine 5'-phosphate + L-Glutamine + H2O <=> AMP + Diphosphate + GMP + L-Glutamate (R01231, EC 6.3.5.2). Catalysed by GMP synthase (glutamine-hydrolysing): APZ15_04295, guaA.
Step 3: GMP <=> GDP. ATP + GMP <=> ADP + GDP (R00332, EC 2.7.4.8). Catalysed by guanylate kinase: APZ15_08665.
Step 4: GDP <=> GTP. ATP + GDP <=> ADP + GTP (R00330, EC 2.7.4.6). Catalysed by nucleoside-diphosphate kinase: APZ15_14030.

Adenine ribonucleotide biosynthesis, IMP => ADP,ATP (module M00049, complete in this genome)
Step 1: IMP => N6-(1,2-Dicarboxyethyl)-AMP. GTP + IMP + L-Aspartate <=> GDP + Orthophosphate + N6-(1,2-Dicarboxyethyl)-AMP (R01135, EC 6.3.4.4). Catalysed by adenylosuccinate synthase: APZ15_13960, APZ15_33290.
Step 2: N6-(1,2-Dicarboxyethyl)-AMP => AMP. N6-(1,2-Dicarboxyethyl)-AMP <=> Fumarate + AMP (R01083, EC 4.3.2.2). Catalysed by adenylosuccinate lyase: APZ15_06905.
Step 3: AMP <=> ADP. ATP + AMP <=> 2 ADP (R00127, EC 2.7.4.3). Catalysed by adenylate kinase: APZ15_00650.
Step 4: ADP <=> ATP. ATP + NDP <=> ADP + Nucleoside triphosphate (R00331, EC 2.7.4.6). Catalysed by nucleoside-diphosphate kinase: APZ15_14030.

Deoxyribonucleotide biosynthesis, ADP/GDP/CDP/UDP => dATP/dGTP/dCTP/dUTP (module M00053, complete in this genome)
Step 1: ADP => dADP. dADP + Thioredoxin disulfide + H2O <=> Thioredoxin + ADP (R02017, EC 1.17.4.1). Catalysed by ribonucleoside-diphosphate reductase alpha chain: APZ15_06540; ribonucleoside-diphosphate reductase beta chain: APZ15_06545.
Step 2: dADP <=> dATP. ATP + dADP <=> ADP + dATP (R01137, EC 2.7.4.6). Catalysed by nucleoside-diphosphate kinase: APZ15_14030.
Step 3: New starting compound: GDP => dGDP. dGDP + Thioredoxin disulfide + H2O <=> GDP + Thioredoxin (R02019, EC 1.17.4.1). Catalysed by ribonucleoside-diphosphate reductase alpha chain: APZ15_06540; ribonucleoside-diphosphate reductase beta chain: APZ15_06545.
Step 4: dGDP <=> dGTP. ATP + dGDP <=> ADP + dGTP (R01857, EC 2.7.4.6). Catalysed by nucleoside-diphosphate kinase: APZ15_14030.
Step 5: New starting compound: CDP => dCDP. dCDP + Thioredoxin disulfide + H2O <=> Thioredoxin + CDP (R02024, EC 1.17.4.1). Catalysed by ribonucleoside-diphosphate reductase alpha chain: APZ15_06540; ribonucleoside-diphosphate reductase beta chain: APZ15_06545.
Step 6: dCDP => dCTP. ATP + dCDP <=> ADP + dCTP (R02326, EC 2.7.4.6). Catalysed by nucleoside-diphosphate kinase: APZ15_14030.
Step 7: New starting compound: UDP => dUDP. dUDP + Thioredoxin disulfide + H2O <=> Thioredoxin + UDP (R02018, EC 1.17.4.1). Catalysed by ribonucleoside-diphosphate reductase alpha chain: APZ15_06540; ribonucleoside-diphosphate reductase beta chain: APZ15_06545.
Step 8: dUDP => dUTP. ATP + dUDP <=> ADP + dUTP (R02331, EC 2.7.4.6). Catalysed by nucleoside-diphosphate kinase: APZ15_14030.

Guanine ribonucleotide degradation, GMP => Urate (module M00959, complete in this genome)
Step 1: GMP => Guanosine. GMP + H2O <=> Guanosine + Orthophosphate (R01227, EC 3.1.3.5). Catalysed by 5'-nucleotidase: APZ15_27100; 5'/3'-nucleotidase: APZ15_14070, APZ15_26100.
Step 2: Guanosine <=> Guanine. Guanosine + Orthophosphate <=> Guanine + alpha-D-Ribose 1-phosphate (R02147, EC 2.4.2.1). Catalysed by purine-nucleoside/S-methyl-5'-thioadenosine phosphorylase / adenosine deaminase: APZ15_13910; purine/pyrimidine-nucleoside phosphorylase: APZ15_30395.
Step 3: Guanine => Xanthine. Guanine + H2O <=> Xanthine + Ammonia (R01676, EC 3.5.4.3). Catalysed by guanine deaminase: APZ15_08790.
Step 4: Xanthine => Urate. Reaction R02103 (APZ15_07805, APZ15_07810), as in step 1 of module M00546.

Further reactions
* D-Ribose 5-phosphate => 5-Phospho-alpha-D-ribose 1-diphosphate. ATP + D-Ribose 5-phosphate <=> AMP + 5-Phospho-alpha-D-ribose 1-diphosphate (R01049, EC 2.7.6.1). Catalysed by ribose-phosphate pyrophosphokinase: APZ15_01880.
* 1-(5'-Phosphoribosyl)-5-amino-4-imidazolecarboxamide <=> 5-Amino-4-imidazolecarboxyamide. 1-(5'-Phosphoribosyl)-5-amino-4-imidazolecarboxamide + Diphosphate <=> 5-Amino-4-imidazolecarboxyamide + 5-Phospho-alpha-D-ribose 1-diphosphate (R04378, EC 2.4.2.7). Catalysed by adenine phosphoribosyltransferase: APZ15_01785.
* AMP => Adenine. AMP + H2O <=> Adenine + D-Ribose 5-phosphate (R00182, EC 3.2.2.4). Catalysed by AMP nucleosidase: APZ15_19935.
* Adenine => Hypoxanthine. Adenine + H2O <=> Hypoxanthine + Ammonia (R01244, EC 3.5.4.2). Catalysed by adenine deaminase: APZ15_08795.
* Hypoxanthine => IMP. IMP + Diphosphate <=> Hypoxanthine + 5-Phospho-alpha-D-ribose 1-diphosphate (R01132, EC 2.4.2.8). Catalysed by hypoxanthine phosphoribosyltransferase: APZ15_06515.
* dAMP <=> dADP. ATP + dAMP <=> ADP + dADP (R01547, EC 2.7.4.3). Catalysed by adenylate kinase: APZ15_00650.
* dAMP <=> Deoxyadenosine. dAMP + H2O <=> Deoxyadenosine + Orthophosphate (R02088, EC 3.1.3.5). Catalysed by 5'-nucleotidase: APZ15_27100; 5'/3'-nucleotidase: APZ15_14070, APZ15_26100.
* AMP <=> Adenine. AMP + Diphosphate <=> Adenine + 5-Phospho-alpha-D-ribose 1-diphosphate (R00190, EC 2.4.2.7). Catalysed by adenine phosphoribosyltransferase: APZ15_01785.
* Adenosine <=> AMP. ATP + Adenosine <=> ADP + AMP (R00185, EC 2.7.1.20). Catalysed by adenosine kinase: APZ15_06560.
* Adenosine <=> Adenine. Adenosine + Orthophosphate <=> Adenine + alpha-D-Ribose 1-phosphate (R01561, EC 2.4.2.1). Catalysed by purine-nucleoside/S-methyl-5'-thioadenosine phosphorylase / adenosine deaminase: APZ15_13910; purine/pyrimidine-nucleoside phosphorylase: APZ15_30395.
* Xanthine => Xanthosine 5'-phosphate. Xanthosine 5'-phosphate + Diphosphate <=> Xanthine + 5-Phospho-alpha-D-ribose 1-diphosphate (R02142, EC 2.4.2.8). Catalysed by hypoxanthine phosphoribosyltransferase: APZ15_06515.
* Xanthosine 5'-phosphate => Xanthosine. Xanthosine 5'-phosphate + H2O <=> Xanthosine + Orthophosphate (R02719, EC 3.1.3.5). Catalysed by 5'-nucleotidase: APZ15_27100; 5'/3'-nucleotidase: APZ15_14070, APZ15_26100.
* Xanthosine <=> Xanthine. Xanthosine + Orthophosphate <=> Xanthine + alpha-D-Ribose 1-phosphate (R02297, EC 2.4.2.1). Catalysed by purine/pyrimidine-nucleoside phosphorylase: APZ15_30395.
* (S)-Allantoin <=> (R)(-)-Allantoin (R03925, EC 5.1.99.3). Catalysed by allantoin racemase: APZ15_14805, APZ15_19010.
* (S)-Ureidoglycine => (S)-Ureidoglycolate. (S)-Ureidoglycine + H2O <=> (S)-Ureidoglycolate + Ammonia (R05554, EC 3.5.3.26). Catalysed by (S)-ureidoglycine aminohydrolase: APZ15_23685.
* (S)-Ureidoglycolate <=> Urea + Glyoxylate. (S)-Ureidoglycolate <=> Glyoxylate + Urea (R00776, EC 4.3.2.3). Catalysed by ureidoglycolate lyase: APZ15_06815, APZ15_14785.
* Urea => HCO3- + Ammonia. Urea + 2 H2O <=> HCO3- + 2 Ammonia (R13420, EC 3.5.1.5). Catalysed by urease subunit alpha: ureC (APZ15_08235); urease subunit beta: ureB (APZ15_08240); urease subunit gamma: ureA (APZ15_08245).
* P1,P4-Bis(5'-adenosyl)tetraphosphate => ADP. P1,P4-Bis(5'-adenosyl)tetraphosphate + H2O <=> 2 ADP (R00125, EC 3.6.1.41). Catalysed by bis(5'-nucleosyl)-tetraphosphatase (symmetrical): APZ15_08055.
* 3',5'-Cyclic AMP => AMP. 3',5'-Cyclic AMP + H2O <=> AMP (R00191, EC 3.1.4.53). Catalysed by 3',5'-cyclic-AMP phosphodiesterase: APZ15_09850.
* Guanine => GMP. GMP + Diphosphate <=> Guanine + 5-Phospho-alpha-D-ribose 1-diphosphate (R01229, EC 2.4.2.8). Catalysed by hypoxanthine phosphoribosyltransferase: APZ15_06515.
* dGTP => dGMP. dGTP + H2O <=> dGMP + Diphosphate (R01855, EC 3.6.1.-). Catalysed by XTP/dITP diphosphohydrolase: APZ15_08650.
* dGMP <=> Deoxyguanosine. dGMP + H2O <=> Deoxyguanosine + Orthophosphate (R01968, EC 3.1.3.5). Catalysed by 5'-nucleotidase: APZ15_27100; 5'/3'-nucleotidase: APZ15_14070, APZ15_26100.
* dGMP <=> dGDP. ATP + dGMP <=> ADP + dGDP (R02090, EC 2.7.4.8). Catalysed by guanylate kinase: APZ15_08665.
* N6-Succino-2-amino-2'-deoxyadenylate => dZMP. N6-Succino-2-amino-2'-deoxyadenylate <=> dZMP + Fumarate (R12851, EC 4.3.2.2). Catalysed by adenylosuccinate lyase: APZ15_06905.
* dZMP => dZDP. dZMP + ATP <=> dZDP + ADP (R12852, EC 2.7.4.8). Catalysed by guanylate kinase: APZ15_08665.
* dZDP => dZTP. dZDP + ATP <=> dZTP + ADP (R12853, EC 2.7.4.6). Catalysed by nucleoside-diphosphate kinase: APZ15_14030.
* dGTP => Deoxyguanosine. dGTP + H2O <=> Deoxyguanosine + Triphosphate (R01856, EC 3.1.5.1). Catalysed by dGTPase: APZ15_00265, APZ15_05565.
* GTP => Guanosine 3'-diphosphate 5'-triphosphate. ATP + GTP <=> AMP + Guanosine 3'-diphosphate 5'-triphosphate (R00429, EC 2.7.6.5). Catalysed by GTP pyrophosphokinase: APZ15_11195; GTP diphosphokinase / guanosine-3',5'-bis(diphosphate) 3'-diphosphatase: APZ15_08675, APZ15_33155.
* Guanosine 3'-diphosphate 5'-triphosphate <=> Guanosine 3',5'-bis(diphosphate). Guanosine 3'-diphosphate 5'-triphosphate + H2O <=> Guanosine 3',5'-bis(diphosphate) + Orthophosphate (R03409, EC 3.6.1.11, 3.6.1.40). Catalysed by exopolyphosphatase / guanosine-5'-triphosphate,3'-diphosphate pyrophosphatase: APZ15_10245.
* Guanosine 3',5'-bis(diphosphate) <=> GDP. Guanosine 3',5'-bis(diphosphate) + H2O <=> GDP + Diphosphate (R00336, EC 3.1.7.2). Catalysed by GTP diphosphokinase / guanosine-3',5'-bis(diphosphate) 3'-diphosphatase: APZ15_08675, APZ15_33155.
* IDP <=> ITP. ATP + IDP <=> ADP + ITP (R00722, EC 2.7.4.6). Catalysed by nucleoside-diphosphate kinase: APZ15_14030.
* ITP => IMP. ITP + H2O <=> IMP + Diphosphate (R00720, EC 3.6.1.66). Catalysed by XTP/dITP diphosphohydrolase: APZ15_08650.
* ADP-ribose => D-Ribose 5-phosphate. ADP-ribose + H2O <=> AMP + D-Ribose 5-phosphate (R01054, EC 3.6.1.13, 3.6.1.-). Catalysed by ADP-ribose diphosphatase: APZ15_16505.
* alpha-D-Ribose 1-phosphate <=> D-Ribose 5-phosphate (R01057, EC 5.4.2.2). Catalysed by phosphomannomutase / phosphoglucomutase: APZ15_08165.
* XTP => Xanthosine 5'-phosphate. XTP + H2O <=> Xanthosine 5'-phosphate + Diphosphate (R02720, EC 3.6.1.66). Catalysed by XTP/dITP diphosphohydrolase: APZ15_08650.
* dIDP <=> dITP. ATP + dIDP <=> ADP + dITP (R03530, EC 2.7.4.6). Catalysed by nucleoside-diphosphate kinase: APZ15_14030.
* dITP => 2'-Deoxyinosine 5'-phosphate. dITP + H2O <=> 2'-Deoxyinosine 5'-phosphate + Diphosphate (R03531, EC 3.6.1.66). Catalysed by XTP/dITP diphosphohydrolase: APZ15_08650.
* 2',3'-Cyclic AMP => 3'-AMP. 2',3'-Cyclic AMP + H2O <=> 3'-AMP (R03537, EC 3.1.4.16). Catalysed by 2',3'-cyclic-nucleotide 2'-phosphodiesterase / 3'-nucleotidase: APZ15_02385.
* 3'-AMP => Adenosine. 3'-AMP + H2O <=> Adenosine + Orthophosphate (R01562, EC 3.1.3.6). Catalysed by 2',3'-cyclic-nucleotide 2'-phosphodiesterase / 3'-nucleotidase: APZ15_02385; 5'/3'-nucleotidase: APZ15_14070, APZ15_26100.
* 2',3'-Cyclic GMP => Guanosine 3'-phosphate. 2',3'-Cyclic GMP + H2O <=> Guanosine 3'-phosphate (R05135, EC 3.1.4.16). Catalysed by 2',3'-cyclic-nucleotide 2'-phosphodiesterase / 3'-nucleotidase: APZ15_02385.
* Guanosine 3'-phosphate => Guanosine. Guanosine 3'-phosphate + H2O <=> Guanosine + Orthophosphate (R02148, EC 3.1.3.6). Catalysed by 2',3'-cyclic-nucleotide 2'-phosphodiesterase / 3'-nucleotidase: APZ15_02385; 5'/3'-nucleotidase: APZ15_14070, APZ15_26100.
* Sulfate => Adenylyl sulfate. ATP + Sulfate <=> Diphosphate + Adenylyl sulfate (R00529, EC 2.7.7.4). Catalysed by bifunctional enzyme CysN/CysC: APZ15_16180; sulfate adenylyltransferase subunit 1: APZ15_00190; sulfate adenylyltransferase subunit 2: APZ15_00195, APZ15_16175.
* Adenylyl sulfate => 3'-Phosphoadenylyl sulfate. ATP + Adenylyl sulfate <=> ADP + 3'-Phosphoadenylyl sulfate (R00509, EC 2.7.1.25). Catalysed by adenylylsulfate kinase: APZ15_07545; bifunctional enzyme CysN/CysC: APZ15_16180.

Modules complete in this genome
* De novo purine biosynthesis, PRPP + glutamine => IMP (M00048)
* Adenine ribonucleotide biosynthesis, IMP => ADP,ATP (M00049)
* Guanine ribonucleotide biosynthesis, IMP => GDP,GTP (M00050)
* Deoxyribonucleotide biosynthesis, ADP/GDP/CDP/UDP => dATP/dGTP/dCTP/dUTP (M00053)
* PRPP biosynthesis, ribose-5P => PRPP (M00005)
* Purine degradation, xanthine => urea (M00546)
* Guanine ribonucleotide degradation, GMP => Urate (M00959)
* Adenine ribonucleotide degradation, AMP => Urate (M00958)
